P1_G12 (Mvgnu/glyclact): genome-scale metabolic model of an organism or community that the file does not name
File P1_G12.xml in the GitHub repository Mvgnu/glyclact.

The model has 3034 reactions, 1875 metabolites and 1750 genes. Metabolites by compartment: cytosol 1003, periplasm 452, extracellular space 420.
The model file names no subsystems; reactions are grouped by the subsystem or pathway that their identifiers have in BiGG, VMH, KEGG or MetaCyc, so a group may be only a fragment of its pathway.

Subsystems (reactions, genes):
- Exchange and demand reactions: 429, 0
- Transport, Inner Membrane: 386, 327
- Transport, Outer Membrane Porin: 282, 17
- Alternate Carbon Metabolism: 209, 227
- Cofactor and Prosthetic Group Biosynthesis: 159, 177
- Transport: 159, 110
- Glycerophospholipid metabolism: 158, 28
- Nucleotide Salvage Pathway: 142, 118
- Inorganic Ion Transport and Metabolism: 100, 123
- Transport, Outer Membrane: 74, 35
- Membrane Lipid Metabolism: 56, 17
- Oxidative Phosphorylation: 54, 120
- Cell Envelope Biosynthesis: 52, 38
- Arginine and proline metabolism: 43, 41
- Murein Recycling: 38, 46
- PHAs Metabolism: 32, 1
- Purine and Pyrimidine Biosynthesis: 28, 34
- Tyrosine, Tryptophan, and Phenylalanine Metabolism: 24, 29
- Transport, extracellular: 22, 20
- Amino Acid Metabolism: 22, 1
- Glycolysis / Gluconeogenesis: 22, 44
- Nitrogen metabolism: 21, 25
- Threonine and Lysine Metabolism: 19, 30
- Valine, leucine, and isoleucine metabolism: 18, 22
- Pyruvate metabolism: 17, 34
- Methionine Metabolism: 17, 27
- Glycine and Serine Metabolism: 16, 24
- Cysteine Metabolism: 16, 35
- Transport, solvent extrusion: 15, 9
- Murein Biosynthesis: 15, 21
- Histidine metabolism: 14, 14
- Pentose phosphate pathway: 14, 16
- Citric Acid Cycle: 13, 23
- Lysine metabolism: 12, 7
- Butanoate metabolism: 12, 8
- Reactions with no subsystem: 11, 13
- ATP-driven transport: 11, 5
- Xenobiotic tolerance: 11, 3
- Iron uptake and metabolism: 10, 9
- Alanine and Aspartate Metabolism: 9, 16
- Transport, ABC system: 8, 16
- Cofactor and Prosthetic Group Metabolism: 8, 12
- Alternate Carbon and Nitrogen source, Amines and Polyamines Metabolism: 8, 5
- Folate Metabolism: 8, 10
- Starch and sucrose metabolism: 8, 4
- Anaplerotic Reactions: 8, 11
- Metabolite Repair: 8, 2
- Methylglyoxal Metabolism: 7, 15
- Aromatic Compound degradation: 7, 1
- Fatty Acid Metabolism: 6, 1
- 4 hydroxyphenylacetate catabolism: 6, 0
- Aromatic Compounds Degradation, B Ketoadipate pathway: 6, 1
- Glutamate metabolism: 6, 11
- Central Metabolism: 5, 6
- Alternate Carbon and Nitrogen source, D Amino acids Metabolism: 5, 2
- Nucleotides and nucleic acids: 5, 1
- Pyrimidine catabolism: 5, 2
- Nucleotide Metabolism: 5, 4
- Glyoxylate Metabolism: 5, 6
- Lysine degradation: 4, 0
- Fatty Acid Degradation: 4, 1
- Transport of unknown mechanism: 4, 0
- Heavy Metal Tolerance: 4, 1
- Amino acids and related molecules: 4, 1
- 1 2 Propanediol Catabolism: 3, 8
- Glycolysis: 3, 2
- Aromatic Acid Breakdown: 3, 4
- penicillin breakdown: 3, 4
- Fructose and mannose metabolism: 3, 5
- Phosphonate and phosphinate metabolism: 3, 1
- Glycine, serine and threonine metabolism: 3, 1
- Glycerolipid metabolism: 3, 10
- Vitamin B12 and protoheme metabolism: 3, 1
- Alternate Carbon source: 3, 2
- Phenylalanine, tyrosine and tryptophan biosynthesis: 3, 0
- NAD Metabolism: 3, 2
- Phosphonate and phosphate metabolism: 3, 1
- Benzoate degradation: 2, 3
- Secondary transporters: 2, 2
- Energy Production and Conversion: 2, 1
- Vitamins and Cofactor Biosynthesis: 2, 2
- Nucleotides: 2, 0
- Selenoamino acid metabolism: 2, 0
- Arabinogalactan biosynthesis: 2, 0
- Carbohydrates and related molecules: 2, 1
- Other Amino Acid Metabolism: 2, 3
- Sulfur metabolism: 2, 1
- Pentose and glucuronate interconversions: 2, 2
- Pyrimidine metabolism: 2, 2
- ROS Detoxification: 2, 4
- Cell Envelope Biosynthesis, Cellulose Metabolism: 2, 0
- Aromatic Compounds Degradation, Phenylacetyl CoA Catabolom: 2, 1
- Folate biosynthesis: 2, 1
- Inositol Metabolism: 2, 3
- Energy Metabolism: 2, 4
- Alternate Carbon, Ascorbate and Aldarate Metabolism: 2, 0
- PEP-dependent transporter: 2, 2
- Glyoxylate and dicarboxylate metabolism: 2, 1
- Alternate Carbon and Nitrogen source, Dipeptide Metabolism: 2, 0
- Amino acid metabolism: Valine, Leucine and Isoleucine biosynthesis: 2, 0
- Biomass and maintenance functions: 2, 2
- Alternate Carbon: 1, 0
- Lipids: 1, 1
- Riboflavin metabolism: 1, 4
- Vitamins & Cofactor Biosynthesis: 1, 0
- aminophosphonate metabolism: 1, 0
- Coenzymes and prosthetic groups: 1, 1
- IMP Biosynthesis: 1, 1
- Stickland Reaction: 1, 1
- Cellulose Metabolism: 1, 1
- Sulfite metabolism: 1, 4
- Alternate Carbon and Nitrogen source, Ectoine Metabolism: 1, 0
- One carbon pool by folate: 1, 0
- Methionine Salvage: 1, 0
- Fatty acid activation: 1, 0
- Fatty acid synthesis: 1, 2
- Methane metabolism: 1, 5
- Oxidoreduction of electron transfer metabolites: 1, 1
- Phosphate and sulfur: 1, 0
- Membrane bioenergetics: 1, 1
- Putative Transporters: 1, 1
- Glutathione metabolism: 1, 3
- Nitrite metabolism: 1, 1
- Inorganic polyphosphates metabolism: 1, 1
- Fatty acid elongation: 1, 1
- L-alpha-aminoadipic acid (L-AAA) biosynthesis: 1, 0
- Lipid Metabolism: 1, 1
- Channel-type facilitator: 1, 1
- Other: 1, 0
- Valine, leucine and isoleucine degradation: 1, 0
- TCA cycle: 1, 1
- Phenylalanine metabolism: 1, 0
- Aromatic Compounds Degradation, Homogentisate pathway: 1, 0
- Calvin cycle/Pentose phosphate pathway: 1, 0
- Propanoate metabolism: 1, 0
- Purine metabolism (De novo): 1, 0
- Translation: 1, 1
- Raffinose Metabolism: 1, 1
- Carbohydrate Metabolism: 1, 1
- superoxide radicals degradation: 1, 1
- Tryptophan metabolism: 1, 1
- UREA CYCLE: 1, 7

Biomass reaction Biomass reaction: 0.000223 10-Formyltetrahydrofolate + 0.513689 L-Alanine + 0.000223 S-Adenosyl-L-methionine + 0.295792 L-Arginine + 0.241055 L-Asparagine + 0.241055 L-Aspartate + 54.1248 ATP + 0.005205 Calcium + 0.005205 Chloride + 0.000576 Coenzyme A + 0.0001 Co2+ + 0.133508 CTP + 0.000709 Copper + 0.09158 L-Cysteine + 0.026166 DATP + 0.027017 DCTP + 0.027017 DGTP + 0.026166 DTTP + 0.000223 Flavin adenine dinucleotide oxidized + 0.006715 Fe2+ + 0.007808 Iron (Fe3+) + 0.26316 L-Glutamine + 0.26316 L-Glutamate + 0.612638 Glycine + 0.215096 GTP + 48.6015 H2O + 0.094738 L-Histidine + 0.290529 L-Isoleucine + 0.195193 Potassium + 0.450531 L-Leucine + 0.343161 L-Lysine + 0.153686 L-Methionine + 0.008675 Magnesium + 0.000223 5,10-Methylenetetrahydrofolate + 0.000691 Manganese + 0.0001 Menaquinol 8 + 0.001831 Nicotinamide adenine dinucleotide + 0.000447 Nicotinamide adenine dinucleotide phosphate + 0.185265 L-Phenylalanine + 0.221055 L-Proline + 0.000223 Pyridoxal 5'-phosphate + 0.000223 Riboflavin C17H20N4O6 + 0.215792 L-Serine + 0.004338 Sulfate + 0.000223 5,6,7,8-Tetrahydrofolate + 0.000223 Thiamine diphosphate + 0.253687 L-Threonine + 0.056843 L-Tryptophan + 0.137896 L-Tyrosine + 0.1 Undecaprenyl-diphospho-N-acetylmuramoyl-(N-acetylglucosamine)-L-ala-D-glu-meso-2,6-diaminopimeloyl-D-ala-D-ala + 0.144104 UTP + 0.423162 L-Valine + 0.000341 Zinc => 53.95 ADP + 53.95 H+ + 53.9457 Phosphate + 0.773903 Diphosphate